Cardiolipin Biosynthesis CL(16:0/a-17:0/25:0/a-25:0) (SMP0639259)

Organism: Rattus norvegicus
Category: Metabolite Pathway / Metabolic
Propagated by homology from SMP0208403

Summary:
Cardiolipin (CL) is an important component of the inner mitochondrial membrane where it constitutes about 20% of the total lipid composition. It is essential for the optimal function of numerous enzymes that are involved in mitochondrial energy metabolism (Wikipedia). Cardiolipin biosynthesis occurs mainly in the mitochondria, but there also exists an alternative synthesis route for CDP-diacylglycerol that takes place in the endoplasmic reticulum. This second route may supplement this pathway. All membrane-localized enzymes are coloured dark green in the image. First, dihydroxyacetone phosphate (or glycerone phosphate) from glycolysis is used by the cytosolic enzyme glycerol-3-phosphate dehydrogenase [NAD(+)] to synthesize sn-glycerol 3-phosphate. Second, the mitochondrial outer membrane enzyme glycerol-3-phosphate acyltransferase esterifies an acyl-group to the sn-1 position of sn-glycerol 3-phosphate to form 1-acyl-sn-glycerol 3-phosphate (lysophosphatidic acid or LPA). Third, the enzyme 1-acyl-sn-glycerol-3-phosphate acyltransferase converts LPA into phosphatidic acid (PA or 1,2-diacyl-sn-glycerol 3-phosphate) by esterifying an acyl-group to the sn-2 position of the glycerol backbone. PA is then transferred to the inner mitochondrial membrane to continue cardiolipin synthesis. Fourth, magnesium-dependent phosphatidate cytidylyltransferase catalyzes the conversion of PA into CDP-diacylglycerol. Fifth, CDP-diacylglycerol--glycerol-3-phosphate 3-phosphatidyltransferase synthesizes phosphatidylglycerophosphate (PGP). Sixth, phosphatidylglycerophosphatase and protein-tyrosine phosphatase dephosphorylates PGP to form phosphatidylglycerol (PG). Last, cardiolipin synthase catalyzes the synthesis of cardiolipin by transferring a phosphatidyl group from a second CDP-diacylglycerol to PG. It requires a divalent metal cation cofactor.

References:
PMID 15057822, PMID 22673903, PMID 15489334, PMID 15632090